SRR9275192.asm1 (Gibbons-Lab/2021_microbiome_course_data): Tryptophan metabolism
Organism: an organism or community that the file does not name
3 reactions and 5 genes.
The model file names no subsystems; reactions are grouped by the subsystem or pathway that their identifiers have in BiGG, VMH, KEGG or MetaCyc, so a group may be only a fragment of its pathway.

reaction | equation | compartment | EC | gene rule | PMID
Aldehyde dehydrogenase (indole-3-acetaldehyde, NAD) | H2O + Indole 3 acetaldehyde + NAD+ -> 2 H+ + Indole 3 acetate + NADH | cytosol | 1.2.1.3 | k141_52_31 | -
ODH2E | 2 Oxoadipate + CoA + NAD+ -> CO2 + Glutaryl-CoA mitochondria + NADH | cytosol | - | - | -
Tryptophan transaminase | 2-Oxoglutarate + L-Tryptophan <-> L-Glutamate + Indolepyruvate | cytosol | 2.6.1.27 | k141_23_20 or k141_28_15 or k141_52_12 or k141_66_24 | -